Ubiquinone Biosynthesis in Pseudomonas aeruginosa PAO1
Subsystem of Pseudomonas aeruginosa PAO1 SEED model (ModelSEED/ProjectNotebooks), a genome-scale metabolic model of Pseudomonas aeruginosa PAO1. It holds 8 reactions and 11 genes.

reaction | equation | compartment | EC | gene rule | PMID
chorismate pyruvate-lyase (4-hydroxybenzoate-forming) | Chorismate → Pyruvate + 4-Hydroxybenzoate | cytosol | 4.1.3.40 | peg.5354 | -
Hydroxybenzoate octaprenyltransferase | 4-Hydroxybenzoate + Farnesylfarnesylgeraniol → PPi + 3-Octaprenyl-4-hydroxybenzoate | cytosol | 2.5.1.- | peg.5355 | -
Octaprenyl-hydroxybenzoate decarboxylase | H+ + 3-Octaprenyl-4-hydroxybenzoate → CO2 + 2-Octaprenylphenol | cytosol | 4.1.1.- | peg.255 or peg.4018 or peg.5234 | -
rxn03394 | NADPH + O2 + H+ + 2-Octaprenylphenol → H2O + NADP + 2-Octaprenyl-6-hydroxyphenol | cytosol | 1.14.13.- | peg.5062 | -
2-octaprenyl-6-hydroxyphenol methylase | S-Adenosyl-L-methionine + 2-Octaprenyl-6-hydroxyphenol ⇌ S-Adenosyl-homocysteine + H+ + 2-Octaprenyl-6-methoxyphenol | cytosol | 2.1.1.64 | peg.3171 | -
2-octaprenyl-6-methoxyphenol hydroxylase | O2 + 2-Octaprenyl-6-methoxyphenol → H2O + 2-Octaprenyl-6-methoxy-1,4-benzoquinone | cytosol | - | peg.5220 | -
rxn03397 | S-Adenosyl-L-methionine + 2-Octaprenyl-6-methoxy-1,4-benzoquinone → S-Adenosyl-homocysteine + H+ + 2-Octaprenyl-3-methyl-6-methoxy-1,4-benzoquinone | cytosol | 2.1.1.- | peg.5060 | -
2-Octaprenyl-3-methyl-6-methoxy-1,4-benzoquinone ,NADPH2:oxygen | NADPH + O2 + 2-Octaprenyl-3-methyl-6-methoxy-1,4-benzoquinone → H2O + NADP + 2-Octaprenyl-3-methyl-5-hydroxy-6-methoxy-1,4-benzoquinone | cytosol | 1.14.13.- | peg.5218 or peg.656 | -

Genes: peg.5354, peg.5218, peg.656, peg.255, peg.4018, peg.5234, peg.3171, peg.5062, peg.5220, peg.5060, peg.5355